Transport reactions in Saccharomyces cerevisiae (part 3 of 3)
Subsystem of Mo2009 - Genome-scale metabolic network of Saccharomyces cerevisiae (iMM904) (BioModels MODEL1507180033), a genome-scale metabolic model of Saccharomyces cerevisiae. It holds 409 reactions and 201 genes.

272. Tryptophol transport mitochondrial (IND3ETHtm)
   Indole 3 ethanol [cytosol] ⇌ Indole 3 ethanol [mitochondria]

273. inositol transport in via proton symport (INSTt2)
   H [extra_organism] + myo Inositol [extra_organism] → H [cytosol] + myo Inositol [cytosol]
   Genes: ITR1 or ITR2

274. inosine transport in via proton symport (INSt2)
   H [extra_organism] + Inosine [extra_organism] → H [cytosol] + Inosine [cytosol]

275. Isopentenyl diphosphate transport mitochondrial (IPDPtm)
   Isopentenyl diphosphate [cytosol] ⇌ Isopentenyl diphosphate [mitochondria]

276. potassium reversible transport via proton symport (Kt2r)
   H [extra_organism] + potassium [extra_organism] ⇌ H [cytosol] + potassium [cytosol]

277. lanosterol reversible transport (LANOSTt)
   Lanosterol [extra_organism] ⇌ Lanosterol [cytosol]
   Genes: AUS1 or PDR11

278. L cystine transport via proton symport vacuolar (LCYSTintv)
   L Cystine [vacuole] + H [vacuole] → L Cystine [cytosol] + H [cytosol]
   Genes: ERS1

279. L leucine reversible transport via proton symport (LEUt2r)
   H [extra_organism] + L Leucine [extra_organism] ⇌ H [cytosol] + L Leucine [cytosol]
   Genes: TAT1 or GAP1 or AGP1 or BAP2 or BAP3 or GNP1

280. L leucine transport in via proton antiport vacuolar (LEUt6)
   H [vacuole] + L Leucine [cytosol] → H [cytosol] + L Leucine [vacuole]
   Genes: AVT1

281. L leucine transport out via proton symport vacuolar (LEUt7)
   H [vacuole] + L Leucine [vacuole] → H [cytosol] + L Leucine [cytosol]
   Genes: AVT4 or AVT3

282. L lysine reversible transport via proton symport (LYSt2r)
   H [extra_organism] + L Lysine [extra_organism] ⇌ H [cytosol] + L Lysine [cytosol]
   Genes: LYP1 or GAP1

283. Lysine mitochondrial transport via proton symport (LYSt2m)
   H [cytosol] + L Lysine [cytosol] ⇌ H [mitochondria] + L Lysine [mitochondria]

284. L lysine transport in via proton antiport vacuolar (LYSt6)
   H [vacuole] + L Lysine [cytosol] → H [cytosol] + L Lysine [vacuole]
   Genes: VBA2 or VBA3 or VBA1

285. L lactate reversible transport via proton symport (L_LACt2r)
   H [extra_organism] + L Lactate [extra_organism] ⇌ H [cytosol] + L Lactate [cytosol]
   Genes: JEN1

286. L lactate transport mitochondrial (L_LACtm)
   H [cytosol] + L Lactate [cytosol] ⇌ H [mitochondria] + L Lactate [mitochondria]

287. maltose transport in via proton symport (MALTt2)
   H [extra_organism] + Maltose [extra_organism] → H [cytosol] + Maltose [cytosol]
   Genes: MAL11 or MAL31 or MPH2 or MPH3

288. mannan endoplasmic reticulum transport via diffusion (MANNANter)
   Mannan [cytosol] ⇌ Mannan [endoplasmic_Reticulum]

289. D mannose transport in via proton symport (MANt2)
   H [extra_organism] + D Mannose [extra_organism] → H [cytosol] + D Mannose [cytosol]
   Genes: HXT1 or HXT10 or HXT11 or HXT13 or HXT15 or HXT16 or HXT17 or HXT2 or HXT3 or HXT4 or HXT5 or HXT6 or HXT7 or HXT8 or HXT9

290. melibiose transport in via symport (MELIBt2)
   H [extra_organism] + Melibiose [extra_organism] → H [cytosol] + Melibiose [cytosol]

291. methionine mitochondrial transport via proton symport (METt2m)
   H [mitochondria] + L Methionine [mitochondria] ⇌ H [cytosol] + L Methionine [cytosol]

292. L methionine reversible transport via proton symport (METt2r)
   H [extra_organism] + L Methionine [extra_organism] ⇌ H [cytosol] + L Methionine [cytosol]
   Genes: GAP1 or AGP1 or GNP1 or BAP2 or BAP3 or MUP1 or MUP3

293. 1D myo Inositol 1 4 5 trisphosphate nuclear transport via diffusion (MI145Ptn)
   1D myo Inositol 1 4 5 trisphosphate [cytosol] ⇌ 1D myo Inositol 1 4 5 trisphosphate [nucleus]

294. inositol hexakisphosphate nuclear transport diffusion (MINOHPtn)
   myo Inositol hexakisphosphate [cytosol] ⇌ myo Inositol hexakisphosphate [nucleus]

295. S methylmethionine permease (MMETt2)
   H [extra_organism] + S Methyl L methionine [extra_organism] → H [cytosol] + S Methyl L methionine [cytosol]
   Genes: MMP1

296. Nicotinic acid transport (NACt)
   Nicotinate [extra_organism] ⇌ Nicotinate [cytosol]
   Genes: TNA1

297. NADH dehydrogenase cytosolicmitochondrial (NADH2_u6cm), EC 1.6.99.3
   H [cytosol] + Nicotinamide adenine dinucleotide reduced [cytosol] + Ubiquinone 6 [mitochondria] → Nicotinamide adenine dinucleotide [cytosol] + Ubiquinol 6 [mitochondria]
   Genes: NDE1 or NDE2

298. NADP transporter (NADPt)
   Nicotinamide adenine dinucleotide phosphate [cytosol] ⇌ Nicotinamide adenine dinucleotide phosphate [extra_organism]

299. NAD transport nuclear through pores (NADtn)
   Nicotinamide adenine dinucleotide [nucleus] ⇌ Nicotinamide adenine dinucleotide [cytosol]

300. sodium proton antiporter HNA is 11 (NAt3_1)
   H [extra_organism] + Sodium [cytosol] ⇌ H [cytosol] + Sodium [extra_organism]
   Genes: NHA1

301. N N bisformyl dityrosine transport extracellular (NFORTYRt)
   N N bisformyl dityrosine [cytosol] → N N bisformyl dityrosine [extra_organism]
   Genes: DTR1

302. ammonia reversible transport (NH4t)
   Ammonium [extra_organism] ⇌ Ammonium [cytosol]
   Genes: MEP1 or MEP2 or MEP3

303. ammonia transport efflux cytosol to extracellular (NH4ti)
   Ammonium [cytosol] → Ammonium [extra_organism]
   Genes: ATO3

304. NH3 mitochondrial transport (NH4tm)
   Ammonium [cytosol] ⇌ Ammonium [mitochondria]

305. ammonia nuclear transport (NH4tn)
   Ammonium [cytosol] ⇌ Ammonium [nucleus]

306. ammonia peroxisomal transport (NH4tp)
   Ammonium [cytosol] ⇌ Ammonium [peroxisome]

307. nmntp (NMNTP)
   H [extra_organism] + NMN [extra_organism] → H [cytosol] + NMN [cytosol]

308. NMN mitochondrial transport via proton symport (NMNt2m)
   H [cytosol] + NMN [cytosol] ⇌ H [mitochondria] + NMN [mitochondria]

309. NMN peroxisomal transport via proton symport (NMNt2p)
   H [cytosol] + NMN [cytosol] ⇌ H [peroxisome] + NMN [peroxisome]

310. o2 transport diffusion (O2t)
   O2 [extra_organism] ⇌ O2 [cytosol]

311. O2 transport endoplasmic reticulum (O2ter)
   O2 [cytosol] ⇌ O2 [endoplasmic_Reticulum]

312. O2 transport diffusion (O2tm)
   O2 [cytosol] ⇌ O2 [mitochondria]

313. Oxaloacetate transport (OAAt), EC 5.3.2.2
   Oxaloacetate [cytosol] ⇌ Oxaloacetate [extra_organism]

314. oxaloacetate transport mitochondrial (OAAt2m)
   H [cytosol] + Oxaloacetate [cytosol] ⇌ H [mitochondria] + Oxaloacetate [mitochondria]
   Genes: OAC1

315. Octadecanoate n C180 transport in via uniport (OCDCAt)
   octadecanoate n C180 [extra_organism] → octadecanoate n C180 [cytosol]

316. Octadecenoate n C181 transport in via uniport (OCDCEAt)
   octadecenoate n C181 [extra_organism] → octadecenoate n C181 [cytosol]

317. Octadecynoate n C182 transport in via uniport (OCDCYAt)
   octadecadienoate n C182 [extra_organism] → octadecadienoate n C182 [cytosol]

318. orntithine reversible transport in via proton symport (ORNt2r)
   H [extra_organism] + Ornithine [extra_organism] ⇌ H [cytosol] + Ornithine [cytosol]
   Genes: GAP1 or CAN1

319. ornithine mitochondrial transport via proton antiport (ORNt3m)
   H [cytosol] + Ornithine [mitochondria] ⇌ H [mitochondria] + Ornithine [cytosol]
   Genes: ORT1

320. Phenylacetaldehyde transport extracellular (PACALDt)
   Phenylacetaldehyde [cytosol] ⇌ Phenylacetaldehyde [extra_organism]

321. Phenylacetaldehyde transport mitochondrial (PACALDtm)
   Phenylacetaldehyde [cytosol] ⇌ Phenylacetaldehyde [mitochondria]

322. panthetheine 4 phosphate reversible mitochondrial transport (PAN4Ptm)
   Pantetheine 4 phosphate [cytosol] ⇌ Pantetheine 4 phosphate [mitochondria]

323. pantothenate mitochondrial transport (PANTtm)
   R Pantoate [cytosol] ⇌ R Pantoate [mitochondria]

324. PAP reversible uniport (PAPt)
   Adenosine 3 5 bisphosphate [extra_organism] ⇌ Adenosine 3 5 bisphosphate [cytosol]

325. Adenosine 3 5 bisphosphate mitochondrial transport (PAPtm)
   Adenosine 3 5 bisphosphate [cytosol] ⇌ Adenosine 3 5 bisphosphate [mitochondria]

326. phosphatidate reversible transport mitochondrial yeast specific (PAtm_SC)
   Phosphatidate yeast specific [cytosol] ⇌ Phosphatidate yeast specific [mitochondria]

327. all trans Pentaprenyl diphosphate transport mitochondrial (PENDPtm)
   all trans Pentaprenyl diphosphate [cytosol] ⇌ all trans Pentaprenyl diphosphate [mitochondria]

328. peptide transport in via proton symport (PEPDt3)
   H [extra_organism] + peptide [extra_organism] → H [cytosol] + peptide [cytosol]
   Genes: PTR2

329. phosphatidylethanolamine Golgi transport yeast specific (PEtg_SC)
   phosphatidylethanolamine yeast specific [cytosol] ⇌ phosphatidylethanolamine yeast specific [Golgi_Apparatus]

330. phosphatidylethanolamine mitochondrial transport yeast specific (PEtm_SC)
   phosphatidylethanolamine yeast specific [cytosol] ⇌ phosphatidylethanolamine yeast specific [mitochondria]

331. phosphatidylethanolamine vacuolar transport yeast specific (PEtv_SC)
   phosphatidylethanolamine yeast specific [cytosol] ⇌ phosphatidylethanolamine yeast specific [vacuole]

332. Phenethyl acetate transport extracellular (PHEACt)
   Phenethyl acetate [cytosol] → Phenethyl acetate [extra_organism]

333. Phenylalanine mitochondrial transport via proton symport (PHEt2m)
   H [mitochondria] + L Phenylalanine [mitochondria] ⇌ H [cytosol] + L Phenylalanine [cytosol]

334. L phenylalanine reversible transport via proton symport (PHEt2r)
   H [extra_organism] + L Phenylalanine [extra_organism] ⇌ H [cytosol] + L Phenylalanine [cytosol]
   Genes: GAP1 or AGP1 or TAT2 or BAP2 or BAP3

335. phosphate transporter mitochondrial (PIt2m)
   H [cytosol] + Phosphate [cytosol] ⇌ H [mitochondria] + Phosphate [mitochondria]
   Genes: MIR1

336. phosphate nuclear transport via proton symport (PIt2n)
   H [cytosol] + Phosphate [cytosol] ⇌ H [nucleus] + Phosphate [nucleus]

337. phosphate peroxisomal transport via proton symport (PIt2p)
   H [cytosol] + Phosphate [cytosol] ⇌ H [peroxisome] + Phosphate [peroxisome]

338. phosphate reversible transport via symport (PIt2r)
   H [extra_organism] + Phosphate [extra_organism] ⇌ H [cytosol] + Phosphate [cytosol]
   Genes: PHO84 or PHO87 or PHO89 or PHO90 or PHO91

339. phosphate vacuolar transport via proton symport (PIt2v)
   H [cytosol] + Phosphate [cytosol] ⇌ H [vacuole] + Phosphate [vacuole]

340. Pantothenate reversible transport via proton symport (PNTOt2)
   H [extra_organism] + R Pantothenate [extra_organism] ⇌ H [cytosol] + R Pantothenate [cytosol]
   Genes: FEN2

341. protoporphyrinogen IX mitochondrial transport (PPPG9tm)
   Protoporphyrinogen IX [cytosol] ⇌ Protoporphyrinogen IX [mitochondria]

342. L proline reversible transport via proton symport (PROt2r)
   H [extra_organism] + L Proline [extra_organism] ⇌ H [cytosol] + L Proline [cytosol]
   Genes: GAP1 or PUT4

343. L proline transport mitochondrial (PROtm)
   L Proline [cytosol] ⇌ L Proline [mitochondria]

344. PRPP reversible transport mitochondrial (PRPPtm)
   5 Phospho alpha D ribose 1 diphosphate [cytosol] ⇌ 5 Phospho alpha D ribose 1 diphosphate [mitochondria]

345. phytosphinganine 1 phosphate endoplasmic reticular transport (PSPH1Pter)
   Phytosphingosine 1 phosphate [cytosol] → Phytosphingosine 1 phosphate [endoplasmic_Reticulum]

346. phosphatidylserine Golgi transport yeast specific (PStg_SC)
   phosphatidylserine yeast specific [cytosol] ⇌ phosphatidylserine yeast specific [Golgi_Apparatus]

347. phosphatidylserine mitochondrial transport yeast specific (PStm_SC)
   phosphatidylserine yeast specific [cytosol] ⇌ phosphatidylserine yeast specific [mitochondria]

348. phosphatidylserine vacuolar transport yeast specific (PStv_SC)
   phosphatidylserine yeast specific [cytosol] ⇌ phosphatidylserine yeast specific [vacuole]

349. phosphatidyl 1D myo insoitol nuclear transport yeast specific (PTD1INOtn_SC)
   phosphatidyl 1D myo inositol yeast specific [cytosol] ⇌ phosphatidyl 1D myo inositol yeast specific [nucleus]

350. phosphatidyl 1D myo 4 inositol nuclear transport yeast specific (PTD4INOtn_SC)
   phosphatidyl 1D myo 4 inositol yeast specific [cytosol] ⇌ phosphatidyl 1D myo 4 inositol yeast specific [nucleus]

351. Quinolinate reversible mitochondrial transport (QULNtm)
   Quinolinate [cytosol] ⇌ Quinolinate [mitochondria]

352. riboflavin transport in via proton symport (RIBFLVt2)
   H [extra_organism] + Riboflavin [extra_organism] → H [cytosol] + Riboflavin [cytosol]

353. Riboflavin reversible mitochondrial transport (RIBFLVtm)
   Riboflavin [cytosol] ⇌ Riboflavin [mitochondria]

354. ribose transport in via proton symporter (RIBt2)
   H [extra_organism] + D Ribose [extra_organism] → H [cytosol] + D Ribose [cytosol]

355. D sorbitol transport via passive diffusion (SBT_Dt)
   D Sorbitol [extra_organism] ⇌ D Sorbitol [cytosol]

356. L sorbitol transport via passive diffusion (SBT_Lt)
   L Sorbitol [extra_organism] ⇌ L Sorbitol [cytosol]

357. L serine reversible transport via proton symport (SERt2r)
   H [extra_organism] + L Serine [extra_organism] ⇌ H [cytosol] + L Serine [cytosol]
   Genes: AGP3 or AGP1 or GNP1 or GAP1 or DIP5

358. serine mitochondrial transport via proton symport (SERt2m)
   H [cytosol] + L Serine [cytosol] ⇌ H [mitochondria] + L Serine [mitochondria]

359. sulfite transport efflux cytosol to extracellular (SO3ti)
   Sulfite [cytosol] → Sulfite [extra_organism]
   Genes: SSU1

360. sulfate irreversible uniport (SO4ti)
   Sulfate [extra_organism] → Sulfate [cytosol]
   Genes: SUL1 or SUL2 or VSB1

361. sphinganine 1 phosphate endoplasmic reticular transport (SPH1Pter)
   Sphinganine 1 phosphate [cytosol] → Sphinganine 1 phosphate [endoplasmic_Reticulum]

362. spermine transport via proton antiport irreversible (SPRMt2i)
   H [cytosol] + Spermine [extra_organism] → H [extra_organism] + Spermine [cytosol]
   Genes: TPO1 or TPO3 or TPO4 or TPO2

363. Squalene 2 3 epoxide endoplamic reticular transport (SQ23EPXter)
   S Squalene 2 3 epoxide [endoplasmic_Reticulum] ⇌ S Squalene 2 3 epoxide [cytosol]

364. squalene endoplamic reticular transport (SQLter)
   Squalene [cytosol] ⇌ Squalene [endoplasmic_Reticulum]

365. L sorbose reversible transport (SRB_Lt)
   L Sorbose [extra_organism] ⇌ L Sorbose [cytosol]

366. sucrose transport in via proton symport (SUCRt2)
   H [extra_organism] + Sucrose [extra_organism] → H [cytosol] + Sucrose [cytosol]

367. taurine transport (TAURt)
   Taurine [cytosol] ⇌ Taurine [extra_organism]

368. Taurcholate via ABC system vacuolar (TCHOLAabcv)
   ATP [vacuole] + H2O [vacuole] + taurocholic acid [cytosol] → ADP [vacuole] + H [vacuole] + Phosphate [vacuole] + taurocholic acid [vacuole]
   Genes: YBT1

369. thymidine transport in via proton symport (THMDt2)
   H [extra_organism] + Thymidine [extra_organism] → H [cytosol] + Thymidine [cytosol]

370. Thiamine diphosphate transport mitochondria (THMPPt2m)
   Thiamine diphosphate [cytosol] → Thiamine diphosphate [mitochondria]
   Genes: TPC1

371. Thiamine transport in via proton symport (THMt2)
   H [extra_organism] + Thiamin [extra_organism] → H [cytosol] + Thiamin [cytosol]
   Genes: THI7 or NRT1 or THI72

372. L threonine reversible transport via proton symport (THRt2r)
   H [extra_organism] + L Threonine [extra_organism] ⇌ H [cytosol] + L Threonine [cytosol]
   Genes: GAP1 or TAT1 or AGP1 or GNP1

373. threonine mitochondrial transport via proton symport (THRt2m)
   H [cytosol] + L Threonine [cytosol] ⇌ H [mitochondria] + L Threonine [mitochondria]

374. thymine reversible transport via proton antiport (THYMt3r)
   H [extra_organism] + Thymine [cytosol] ⇌ H [cytosol] + Thymine [extra_organism]

375. oxidized thioredoxin peroxisomal transport via diffusion (TRDOXtp)
   Oxidized thioredoxin [cytosol] ⇌ Oxidized thioredoxin [peroxisome]

376. reduced thioredoxin peroxisomal transport via diffusion (TRDRDtp)
   Reduced thioredoxin [cytosol] ⇌ Reduced thioredoxin [peroxisome]

377. trehalose transport in via proton symporter (TREt2)
   H [extra_organism] + Trehalose [extra_organism] → H [cytosol] + Trehalose [cytosol]

378. trehalose vacuolar transport via proton symport (TREt2v)
   H [cytosol] + Trehalose [cytosol] ⇌ H [vacuole] + Trehalose [vacuole]

379. L tryptophan reversible transport via proton symport (TRPt2r)
   H [extra_organism] + L Tryptophan [extra_organism] ⇌ H [cytosol] + L Tryptophan [cytosol]
   Genes: TAT1 or GAP1 or TAT2 or BAP2 or BAP3

380. tryptophan mitochondrial transport via proton symport (TRPt2m)
   H [cytosol] + L Tryptophan [cytosol] ⇌ H [mitochondria] + L Tryptophan [mitochondria]

381. fatty acid intracellular transport (TTCCOAtx)
   tetracosanoyl CoA n C240CoA [cytosol] ⇌ tetracosanoyl CoA n C240CoA [peroxisome]

382. fatty acid transport (TTDCAtr)
   tetradecanoate n C140 [extra_organism] ⇌ tetradecanoate n C140 [cytosol]

383. fatty acid peroxisomal transport (FA140tp)
   tetradecanoate n C140 [cytosol] → tetradecanoate n C140 [peroxisome]

384. L tyrosine reversible transport via proton symport (TYRt2r)
   H [extra_organism] + L Tyrosine [extra_organism] ⇌ H [cytosol] + L Tyrosine [cytosol]
   Genes: TAT1 or GAP1 or AGP1 or BAP2 or TAT2 or BAP3 or AGP1

385. tyrosine mitochondrial transport via proton symport (TYRt2m)
   H [cytosol] + L Tyrosine [cytosol] ⇌ H [mitochondria] + L Tyrosine [mitochondria]

386. tyrosine peroxisomal transport via proton symport (TYRt2p)
   H [cytosol] + L Tyrosine [cytosol] ⇌ H [peroxisome] + L Tyrosine [peroxisome]

387. L tyrosine transport in via proton antiport vacuolar (TYRt6)
   H [vacuole] + L Tyrosine [cytosol] → H [cytosol] + L Tyrosine [vacuole]
   Genes: VBA2 or AVT1

388. L tyrosine transport out via proton symport vacuolar (TYRt7)
   H [vacuole] + L Tyrosine [vacuole] → H [cytosol] + L Tyrosine [cytosol]
   Genes: AVT3 or AVT4

389. UDPgalactose transport Golgi apparatus (UDPGALt2g)
   UDPgalactose [cytosol] → UDPgalactose [Golgi_Apparatus]
   Genes: HUT1

390. uracil transport in via proton symport (URAt2)
   H [extra_organism] + Uracil [extra_organism] → H [cytosol] + Uracil [cytosol]
   Genes: FUR4

391. urea reversible transport via proton symport 2 H (UREA2t2)
   2 H [extra_organism] + Urea [extra_organism] ⇌ 2 H [cytosol] + Urea [cytosol]
   Genes: DUR3

392. uridine transport in via proton symport (URIt2)
   H [extra_organism] + Uridine [extra_organism] → H [cytosol] + Uridine [cytosol]
   Genes: FUI1 or FUN26

393. UTPUMP antiport (UTPtm)
   2 H [cytosol] + UMP [mitochondria] + UTP [cytosol] → 2 H [mitochondria] + UMP [cytosol] + UTP [mitochondria]
   Genes: RIM2

394. UMP nuclear transport (UMPtn)
   UMP [cytosol] ⇌ UMP [nucleus]

395. L valine reversible transport via proton symport (VALt2r)
   H [extra_organism] + L Valine [extra_organism] ⇌ H [cytosol] + L Valine [cytosol]
   Genes: GAP1 or AGP1 or BAP3 or TAT1 or BAP2

396. Valine reversible mitochondrial transport via proton symport (VALt2m)
   H [cytosol] + L Valine [cytosol] ⇌ H [mitochondria] + L Valine [mitochondria]

397. xanthine reversible transport (XANt)
   Xanthine [extra_organism] ⇌ Xanthine [cytosol]

398. xanthosine transport in via proton symport (XTSNt2)
   H [extra_organism] + Xanthosine [extra_organism] → H [cytosol] + Xanthosine [cytosol]

399. Xylitol transport via passive diffusion (XYLTt)
   Xylitol [extra_organism] ⇌ Xylitol [cytosol]

400. D xylose reversible transport (XYLt)
   D Xylose [extra_organism] ⇌ D Xylose [cytosol]

401. zymosterol reversible transport (ZYMSTt)
   zymosterol [extra_organism] ⇌ zymosterol [cytosol]
   Genes: PDR11 or AUS1

402. 4 aminobutanal mitochondrial transport via diffusion (4ABUTNtm)
   4 Aminobutanal [cytosol] ⇌ 4 Aminobutanal [mitochondria]

403. deoxyhypusine synthase cytosolicmitochondrial (DXHPScm)
   H2O [cytosol] + Ubiquinone 6 [mitochondria] + Spermidine [cytosol] → 1 3 Diaminopropane [cytosol] + 4 Aminobutanal [cytosol] + Ubiquinol 6 [mitochondria]
   Genes: DYS1

404. glycerol transport via channel (GLYCt)
   Glycerol [cytosol] ⇌ Glycerol [extra_organism]
   Genes: FPS1

405. glycerol transport via symport (GLYCt2)
   Glycerol [extra_organism] + H [extra_organism] → Glycerol [cytosol] + H [cytosol]
   Genes: GUP1 or GUP2

406. putrescine transport in via proton antiport irreversible (PTRCt3i)
   H [cytosol] + Putrescine [extra_organism] → H [extra_organism] + Putrescine [cytosol]
   Genes: TPO4 or TPO1

407. putrescine excretion cytosol to extracellular (PTRCtex2)
   Putrescine [cytosol] → Putrescine [extra_organism]
   Genes: TPO5

408. spermidine transport in via proton antiport (SPMDt3i)
   H [cytosol] + Spermidine [extra_organism] → H [extra_organism] + Spermidine [cytosol]
   Genes: TPO4 or TPO1

409. spermidine excretion cytosol to extracellular (SPMDtex2)
   Spermidine [cytosol] → Spermidine [extra_organism]
   Genes: TPO5